Path2Models BMID000000140510: Pyruvate metabolism
Organism: Sulfobacillus acidophilus (strain TPY)
42 reactions and 69 genes.
The model assigns no subsystems; reactions are grouped by the KEGG pathway of their KEGG reaction, so a group may be only a fragment of its pathway. Arrows are two-way because the pipeline did not curate directions.

1. Acetyl-CoA:acetyl-CoA C-acetyltransferase (MNXR341_i), EC 2.3.1.16, 2.3.1.9
   CoA + acetoacetyl-CoA(4-) <=> 2 acetyl-CoA(4-)  (intracellular)
   Genes: TPY_0957 or TPY_1835 or TPY_2449

2. acetyl-CoA:enzyme N6-(dihydrolipoyl)lysine S-acetyltransferase (MNXR15075_i), EC 2.3.1.12
   dihydrolipoylprotein + acetyl-CoA(4-) <=> CoA + [Dihydrolipoyllysine-residue acetyltransferase] S-acetyldihydrolipoyllysine  (intracellular)
   Genes: TPY_3237 or TPY_0882 or TPY_0883 or TPY_2620 or TPY_2947 or TPY_3236 or TPY_3238 or TPY_3239 or TPY_3790

3. R03270 (MNXR59470_i), EC 1.2.4.1
   H(+) + [Dihydrolipoyllysine-residue acetyltransferase] S-acetyldihydrolipoyllysine + Thiamine diphosphate <=> 2-Hydroxyethyl-ThPP + Enzyme N6-(lipoyl)lysine  (intracellular)
   Genes: TPY_0882 or TPY_0883 or TPY_3238 or TPY_3239 or TPY_2620 or TPY_2947 or TPY_3236 or TPY_3237 or TPY_3790

4. pyruvate:thiamin diphosphate acetaldehydetransferase (decarboxylating) (MNXR59103_i), EC 1.2.4.1, 2.2.1.6, 4.1.1.1
   H(+) + H(+) + pyruvate + Thiamine diphosphate <=> CO(2) + 2-Hydroxyethyl-ThPP  (intracellular)
   Genes: TPY_0882 or TPY_0883 or TPY_3238 or TPY_3239 or TPY_0673 or TPY_0677 or TPY_2620 or TPY_2947 or TPY_3236 or TPY_3237 or TPY_3790 or MetaCyc_GH78_3233_MONOMER

5. phosphate:oxaloacetate carboxy-lyase (adding phosphate;phosphoenolpyruvate-forming) (MNXR4381_i), EC 4.1.1.31
   H(+) + oxaloacetate + phosphate <=> CO(2) + H2O + phosphoenolpyruvate  (intracellular)
   Genes: TPY_0786

6. (S)-malate:NAD+ oxidoreductase (decarboxylating) (MNXR3470_i), EC 1.1.1.38, 1.1.1.39, 1.1.1.40, 4.1.1.3
   NAD(+) + (S)-malate <=> NADH(2-) + CO(2) + pyruvate  (intracellular)
   Genes: TPY_1489 or TPY_3584 or MetaCyc_GH78_1487_MONOMER or MetaCyc_GH78_3589_MONOMER

7. Pyruvate:oxygen 2-oxidoreductase (phosphorylating) (MNXR4372_i), EC 1.2.3.3
   H(+) + pyruvate + dioxygen + phosphate <=> CO(2) + hydrogen peroxide + acetyl phosphate(2-)  (intracellular)
   Genes: TPY_2798 or MetaCyc_GH78_2794_MONOMER

8. Acetyl phosphate phosphohydrolase (MNXR461_i), EC 3.6.1.7
   H2O + acetyl phosphate(2-) <=> H(+) + acetate + phosphate  (intracellular)
   Genes: TPY_3252

9. Acetaldehyde:NAD+ oxidoreductase (MNXR657_i), EC 1.17.1.4, 1.2.1.18, 1.2.1.19, 1.2.1.21, 1.2.1.22, 1.2.1.24, 1.2.1.28, 1.2.1.3, 1.2.1.31, 1.2.1.32, 1.2.1.36, 1.2.1.39, 1.2.1.41, 1.2.1.46, 1.2.1.47, 1.2.1.48, 1.2.1.5, 1.2.1.69, 1.2.1.8, 1.5.1.12
   H2O + acetaldehyde + NAD(+) <=> 2 H(+) + NADH(2-) + acetate  (intracellular)
   Genes: TPY_1318 or TPY_1860 or MetaCyc_GH78_398_MONOMER or MetaCyc_GH78_645_MONOMER or MetaCyc_GH78_1319_MONOMER or MetaCyc_GH78_1857_MONOMER or MetaCyc_GH78_3270_MONOMER

10. ATP:acetate adenylyltransferase (MNXR56306_i), EC 6.2.1.1
   H(+) + acetate + ATP <=> diphosphate(3-) + acetyl AMP  (intracellular)
   Genes: TPY_0169 or TPY_0696 or TPY_2006 or TPY_2520 or TPY_2997 or TPY_3596 or TPY_3682

11. acetyl adenylate:CoA acetyltransferase (MNXR56276_i), EC 6.2.1.1
   H(+) + AMP + acetyl-CoA(4-) <=> CoA + acetyl AMP  (intracellular)
   Genes: TPY_0169 or TPY_0696 or TPY_2006 or TPY_2520 or TPY_2997 or TPY_3596 or TPY_3682

12. ATP:pyruvate,phosphate phosphotransferase (MNXR4389_i), EC 2.7.9.1
   pyruvate + ATP + phosphate <=> H(+) + diphosphate(3-) + AMP + phosphoenolpyruvate  (intracellular)
   Genes: TPY_0724 or MetaCyc_GH78_726_MONOMER

13. ATP:pyruvate 2-O-phosphotransferase (MNXR4545_i), EC 2.7.1.40
   pyruvate + ATP <=> H(+) + ADP + phosphoenolpyruvate  (intracellular)
   Genes: TPY_3424 or TPY_1759 or MetaCyc_GH78_3421_MONOMER

14. NTP:pyruvate O2-phosphotransferase (MNXR15015_i), EC 2.7.1.40
   pyruvate + ribonucleoside triphosphate <=> ribonucleoside diphosphate + phosphoenolpyruvate  (intracellular)
   Genes: TPY_3424

15. ATP:oxaloacetate carboxy-lyase (transphosphorylating;phosphoenolpyruvate-forming) (MNXR4383_i), EC 4.1.1.49
   CO(2) + ADP + phosphoenolpyruvate <=> ATP + oxaloacetate  (intracellular)
   Genes: TPY_0786 or MetaCyc_GH78_788_MONOMER

16. (S)-malate:NAD+ oxidoreductase (MNXR3464_i), EC 1.1.1.299, 1.1.1.37, 1.1.1.38
   H(+) + NADH(2-) + oxaloacetate <=> NAD(+) + (S)-malate  (intracellular)
   Genes: TPY_3585 or MetaCyc_GH78_3590_MONOMER

17. (S)-malate hydro-lyase (fumarate-forming) (MNXR2338_i), EC 4.2.1.2
   H2O + fumarate(2-) <=> (S)-malate  (intracellular)
   Genes: TPY_0835 or MetaCyc_GH78_837_MONOMER

18. acetyl-CoA:glyoxylate C-acetyltransferase (thioester-hydrolysing, carboxymethyl-forming) (MNXR3388_i), EC 2.3.3.9, 4.1.3.2
   H2O + acetyl-CoA(4-) + glyoxylate <=> H(+) + CoA + (S)-malate  (intracellular)
   Genes: TPY_0121 or MetaCyc_GH78_122_MONOMER

19. (S)-malate:NADP+ oxidoreductase (MNXR3468_i), EC 1.1.1.299, 1.1.1.82
   H(+) + oxaloacetate + NADPH <=> NADP(+) + (S)-malate  (intracellular)
   Genes: TPY_3585 or MetaCyc_GH78_1487_MONOMER or MetaCyc_GH78_3589_MONOMER

20. (S)-Malate:NADP+ oxidoreductase(oxaloacetate-decarboxylating) (MNXR3471_i), EC 1.1.1.38, 1.1.1.39, 1.1.1.40, 4.1.1.3
   CO(2) + pyruvate + NADPH <=> NADP(+) + (S)-malate  (intracellular)
   Genes: MetaCyc_GH78_1487_MONOMER or MetaCyc_GH78_3589_MONOMER

21. Acetaldehyde:NADP+ oxidoreductase (MNXR658_i), EC 1.2.1.3, 1.2.1.4, 1.2.1.5
   H2O + NADP(+) + acetaldehyde <=> 2 H(+) + acetate + NADPH  (intracellular)
   Genes: TPY_1318 or TPY_1860 or MetaCyc_GH78_645_MONOMER

22. Acetate:CoA ligase (ADP-forming) (MNXR9724_i), EC 6.2.1.13
   CoA + acetate + ATP <=> acetyl-CoA(4-) + ADP + phosphate  (intracellular)
   Genes: TPY_0169 or TPY_0696 or TPY_2006 or TPY_2520 or TPY_2997 or TPY_3596 or TPY_3682

23. acetyl-CoA:3-methyl-2-oxobutanoate C-acetyltransferase (thioester-hydrolysing, carboxymethyl-forming) (MNXR3135_i), EC 2.3.3.13, 4.1.3.12
   H2O + acetyl-CoA(4-) + 3-methyl-2-oxobutanoate <=> H(+) + CoA + (2S)-2-isopropylmalate(2-)  (intracellular)
   Genes: TPY_0675 or TPY_2391 or MetaCyc_GH78_677_MONOMER or MetaCyc_GH78_2378_MONOMER

24. acetaldehyde:NAD+ oxidoreductase (CoA-acetylating) (MNXR353_i), EC 1.2.1.10
   H(+) + NADH(2-) + acetyl-CoA(4-) <=> CoA + acetaldehyde + NAD(+)  (intracellular)
   Genes: TPY_0641 or MetaCyc_GH78_645_MONOMER or MetaCyc_GH78_1319_MONOMER or MetaCyc_GH78_1857_MONOMER or MetaCyc_GH78_3270_MONOMER

25. enzyme N6-(dihydrolipoyl)lysine:NAD+ oxidoreductase (MNXR60456_i), EC 1.8.1.4
   H(+) + NADH(2-) + Enzyme N6-(lipoyl)lysine <=> dihydrolipoylprotein + NAD(+)  (intracellular)
   Genes: TPY_2620 or TPY_2947 or TPY_3236 or TPY_3790 or TPY_1624 or TPY_1625 or TPY_2428 or TPY_2429 or TPY_3786 or TPY_3787 or TPY_3788 or TPY_0882 or TPY_0883 or TPY_3237 or TPY_3238 or TPY_3239

26. (R)-Lactaldehyde:NAD+ oxidoreductase (MNXR646_i), EC 1.1.1.21, 1.1.1.78, 1.1.1.79
   H(+) + NADH(2-) + methylglyoxal <=> NAD(+) + (R)-lactaldehyde  (intracellular)
   Genes: TPY_1503

27. (S)-lactaldehyde:NAD+ oxidoreductase (MNXR3204_i), EC 1.2.1.-, 1.2.1.21, 1.2.1.22
   H2O + (S)-lactaldehyde + NAD(+) <=> 2 H(+) + NADH(2-) + (S)-lactate  (intracellular)

28. (S)-Lactate:NAD+ oxidoreductase (MNXR3215_i), EC 1.1.1.27
   H(+) + NADH(2-) + pyruvate <=> (S)-lactate + NAD(+)  (intracellular)
   Genes: MetaCyc_GH78_3590_MONOMER

29. (R)-Lactate:NAD+ oxidoreductase (MNXR3212_i), EC 1.1.1.28
   H(+) + NADH(2-) + pyruvate <=> (R)-lactate + NAD(+)  (intracellular)
   Genes: MetaCyc_GH78_1592_MONOMER

30. Acetyl-CoA:carbon-dioxide ligase (ADP-forming) (MNXR358_i), EC 6.4.1.2
   H(+) + malonyl-CoA(5-) + ADP + phosphate <=> acetyl-CoA(4-) + ATP + bicarbonate  (intracellular)
   Genes: TPY_2613 or TPY_3297

31. Pyruvate:carbon-dioxide ligase (ADP-forming) (MNXR4112_i), EC 6.4.1.1
   pyruvate + ATP + bicarbonate <=> H(+) + oxaloacetate + ADP + phosphate  (intracellular)
   Genes: MetaCyc_GH78_3291_MONOMER

32. GTP:oxaloacetate carboxy-lyase (adding GTP;phosphoenolpyruvate-forming) (MNXR55831_i), EC 4.1.1.32
   H(+) + oxaloacetate + GTP <=> CO(2) + GDP(2-) + phosphoenolpyruvate  (intracellular)
   Genes: TPY_0786 or MetaCyc_GH78_788_MONOMER

33. pyruvate:ferredoxin 2-oxidoreductase (CoA-acetylating) (MNXR56605_i), EC 1.2.7.-, 1.2.7.1
   H(+) + CO(2) + reduced ferredoxin + acetyl-CoA(4-) <=> CoA + oxidized ferredoxin + pyruvate  (intracellular)
   Genes: TPY_0882 or TPY_0883 or TPY_2620 or TPY_2947 or TPY_3236 or TPY_3237 or TPY_3238 or TPY_3239 or TPY_3790

34. Acetyl-CoA:formate C-acetyltransferase (MNXR4175_i), EC 1.97.1.4, 2.3.1.54
   CoA + pyruvate <=> acetyl-CoA(4-) + formate  (intracellular)
   Genes: TPY_0882 or TPY_0883 or TPY_2620 or TPY_2947 or TPY_3236 or TPY_3237 or TPY_3238 or TPY_3239 or TPY_3790

35. Acetyl-CoA hydrolase (MNXR429_i), EC 3.1.2.1
   H2O + acetyl-CoA(4-) <=> H(+) + CoA + acetate  (intracellular)
   Genes: MetaCyc_GH78_2964_MONOMER

36. ATP:acetate phosphotransferase (MNXR390_i), EC 2.7.2.1, 2.7.2.15
   acetyl phosphate(2-) + ADP <=> acetate + ATP  (intracellular)

37. acetyl-CoA:2-oxoglutarate C-acetyltransferase (thioester-hydrolysing, carboxymethyl forming) (MNXR2925_i), EC 2.3.3.14, 4.1.3.21
   H2O + 2-oxoglutarate + acetyl-CoA(4-) <=> H(+) + (2R)-homocitrate + CoA  (intracellular)
   Genes: MetaCyc_GH78_2378_MONOMER

38. acetyl-CoA:phosphate acetyltransferase (MNXR4502_i), EC 2.3.1.8
   CoA + acetyl phosphate(2-) <=> acetyl-CoA(4-) + phosphate  (intracellular)

39. ATP:pyruvate,water phosphotransferase (MNXR4414_i), EC 2.7.9.2
   H2O + pyruvate + ATP <=> 2 H(+) + AMP + phosphoenolpyruvate + phosphate  (intracellular)
   Genes: TPY_3424

40. ITP:oxaloacetate carboxy-lyase (adding ITP; phosphoenolpyruvate-forming) (MNXR57656_i), EC 4.1.1.32, 4.1.1.49
   H(+) + CO(2) + phosphoenolpyruvate + IDP <=> ITP(3-) + oxaloacetate  (intracellular)
   Genes: TPY_0786

41. diphosphate:oxaloacetate carboxy-lyase (transphosphorylating;phosphoenolpyruvate-forming) (MNXR6073_i), EC 4.1.1.38
   CO(2) + phosphoenolpyruvate + phosphate <=> diphosphate(3-) + oxaloacetate  (intracellular)
   Genes: MetaCyc_GH78_788_MONOMER

42. Succinate:ubiquinone oxidoreductase (MNXR35686_i), EC 1.3.5.1
   succinate(2-) + Ubiquinone <=> Ubiquinol + fumarate(2-)  (intracellular)
   Genes: TPY_3361 or TPY_3362

Genes: TPY_1318, TPY_1860, MetaCyc_GH78_398_MONOMER, MetaCyc_GH78_645_MONOMER, MetaCyc_GH78_1319_MONOMER, MetaCyc_GH78_1857_MONOMER, MetaCyc_GH78_3270_MONOMER, TPY_0882, TPY_0883, TPY_3238, TPY_3239, TPY_0673, TPY_0677, TPY_2620, TPY_2947, TPY_3236, TPY_3237, TPY_3790, MetaCyc_GH78_3233_MONOMER, TPY_3424, TPY_1759, MetaCyc_GH78_3421_MONOMER, TPY_1624, TPY_1625, TPY_2428, TPY_2429, TPY_3786, TPY_3787, TPY_3788, TPY_0835, MetaCyc_GH78_837_MONOMER, TPY_3585, MetaCyc_GH78_3590_MONOMER, TPY_0957, TPY_1835, TPY_2449, TPY_0675, TPY_2391, MetaCyc_GH78_677_MONOMER, MetaCyc_GH78_2378_MONOMER, TPY_0641, TPY_0786, TPY_0724, MetaCyc_GH78_726_MONOMER, TPY_1489, TPY_3584, MetaCyc_GH78_1487_MONOMER, MetaCyc_GH78_3589_MONOMER, TPY_0121, MetaCyc_GH78_122_MONOMER, TPY_2798, MetaCyc_GH78_2794_MONOMER, TPY_0169, TPY_0696, TPY_2006, TPY_2520, TPY_2997, TPY_3596, TPY_3682, TPY_2613, TPY_3297, TPY_1503, TPY_3252, MetaCyc_GH78_788_MONOMER, TPY_3361, TPY_3362, MetaCyc_GH78_3291_MONOMER, MetaCyc_GH78_2964_MONOMER, MetaCyc_GH78_1592_MONOMER